Cardiolipin Biosynthesis CL(13:0/14:0/a-21:0/a-25:0) (SMP0225719)

Organism: Homo sapiens
Category: Metabolite Pathway / Metabolic

Reactions among these elements
1. Dihydroxyacetone phosphate + NADH => Glycerol 3-phosphate + NAD; catalysed by Glycerol-3-phosphate dehydrogenase [NAD(+)], cytoplasmic (GPD1)

Proteins
Glycerol-3-phosphate dehydrogenase [NAD(+)], cytoplasmic (GPD1, P21695); 1-Acyl-sn-glycerol-3-phosphate acyltransferase epsilon (AGPAT5, Q9NUQ2); Phosphatidate cytidylyltransferase 2 (CDS2, O95674); CDP-diacylglycerol--glycerol-3-phosphate 3-phosphatidyltransferase, mitochondrial (PGS1, Q32NB8); Phosphatidylglycerophosphatase and protein-tyrosine phosphatase 1 (PTPMT1, Q8WUK0); Cardiolipin synthase (CRLS1, Q9UJA2); Glycerol-3-phosphate acyltransferase

Genes in the diagram
GPAM

Metabolites
CDP-DG(a-21:0/a-25:0); Coenzyme A; Cytidine monophosphate; Cytidine triphosphate; Dihydroxyacetone phosphate; Glycerol 3-phosphate; Hydrogen Ion; NAD; NADH; PG(16:0/16:0); Phosphate; Pyrophosphate; Tetradecanoyl-CoA ; Tridecanoyl-CoA; Water

Summary
Cardiolipin (CL) is an important component of the inner mitochondrial membrane where it constitutes about 20% of the total lipid composition. It is essential for the optimal function of numerous enzymes that are involved in mitochondrial energy metabolism (Wikipedia). Cardiolipin biosynthesis occurs mainly in the mitochondria, but there also exists an alternative synthesis route for CDP-diacylglycerol that takes place in the endoplasmic reticulum. This second route may supplement this pathway. All membrane-localized enzymes are coloured dark green in the image. First, dihydroxyacetone phosphate (or glycerone phosphate) from glycolysis is used by the cytosolic enzyme glycerol-3-phosphate dehydrogenase [NAD(+)] to synthesize sn-glycerol 3-phosphate. Second, the mitochondrial outer membrane enzyme glycerol-3-phosphate acyltransferase esterifies an acyl-group to the sn-1 position of sn-glycerol 3-phosphate to form 1-acyl-sn-glycerol 3-phosphate (lysophosphatidic acid or LPA). Third, the enzyme 1-acyl-sn-glycerol-3-phosphate acyltransferase converts LPA into phosphatidic acid (PA or 1,2-diacyl-sn-glycerol 3-phosphate) by esterifying an acyl-group to the sn-2 position of the glycerol backbone. PA is then transferred to the inner mitochondrial membrane to continue cardiolipin synthesis. Fourth, magnesium-dependent phosphatidate cytidylyltransferase catalyzes the conversion of PA into CDP-diacylglycerol. Fifth, CDP-diacylglycerol--glycerol-3-phosphate 3-phosphatidyltransferase synthesizes phosphatidylglycerophosphate (PGP). Sixth, phosphatidylglycerophosphatase and protein-tyrosine phosphatase dephosphorylates PGP to form phosphatidylglycerol (PG). Last, cardiolipin synthase catalyzes the synthesis of cardiolipin by transferring a phosphatidyl group from a second CDP-diacylglycerol to PG. It requires a divalent metal cation cofactor.

References
PMID 16678169, PMID 21173190, PMID 22409430, PMID 18238778, PMID 16460752, PMID 24549054, PMID 7772607, PMID 14702039, PMID 17974005